Tropane, piperidine and pyridine alkaloid biosynthesis in Shewanella baltica (strain OS155 / ATCC BAA-1091)
Subsystem of Path2Models BMID000000141634, a genome-scale metabolic model of Shewanella baltica (strain OS155 / ATCC BAA-1091). It holds 2 reactions and 7 genes.
The model assigns no subsystems; reactions are grouped by the KEGG pathway of their KEGG reaction, so a group may be only a fragment of its pathway. Arrows are two-way because the pipeline did not curate directions.

reaction | equation | compartment | EC | gene rule | PMID
MNXR32168_i: L-Phenylalanine:2-oxoglutarate aminotransferase | 2-oxoglutarate + L-phenylalanine <=> keto-phenylpyruvate + L-glutamate | intracellular | 2.6.1.1, 2.6.1.24, 2.6.1.42, 2.6.1.5, 2.6.1.57, 2.6.1.58, 2.6.1.60, 2.6.1.7, 2.6.1.9 | Sbal_2215 or Sbal_4501 or Sbal_2427 or Sbal_2067 or MetaCyc_GCTA_2106_MONOMER or MetaCyc_GCTA_2257_MONOMER or MetaCyc_GCTA_4538_MONOMER | -
MNXR8072_i: L-phenylalanine:pyruvate aminotransferase | pyruvate + L-phenylalanine <=> keto-phenylpyruvate + L-alanine zwitterion | intracellular | 2.6.1.58 | Sbal_2067 or Sbal_2215 or Sbal_2427 or Sbal_4501 | -